Transport in an organism or community that the file does not name
Subsystem of Esicyc (sthiele/pyasp), a genome-scale metabolic model of an organism or community that the file does not name. It holds 8 reactions.
The model file names no subsystems; reactions are grouped by the subsystem or pathway that their identifiers have in BiGG, VMH, KEGG or MetaCyc, so a group may be only a fragment of its pathway.

reaction | equation | compartment | EC | gene rule | PMID
Ammonia transport via diffusion | ammonium: H4N [CCO-EXTRACELLULAR] <-> ammonium: H4N [CCO-CYTOSOL] | several | - | - | -
3.6.3.1-RXN | a phospholipid: C5H6O8R1R2R3P [CCO-IN] + ATP: C10H13N5O13P3 [CCO-CYTOSOL] + H2O: H2O [CCO-CYTOSOL] <-> a phospholipid: C5H6O8R1R2R3P [CCO-OUT] + ADP: C10H12N5O10P2 [CCO-CYTOSOL] + phosphate: HO4P [CCO-CYTOSOL] + 2 H+: H [CCO-CYTOSOL] | several | - | - | -
3.6.3.16-RXN | arsenite: H3O3As [CCO-CYTOSOL] + H2O: H2O [CCO-CYTOSOL] + ATP: C10H13N5O13P3 [CCO-CYTOSOL] <-> arsenite: H3O3As [CCO-PERI-BAC] + phosphate: HO4P [CCO-CYTOSOL] + ADP: C10H12N5O10P2 [CCO-CYTOSOL] | several | - | - | -
3.6.3.4-RXN | Cu2+: Cu [CCO-CYTOSOL] + H2O: H2O [CCO-CYTOSOL] + ATP: C10H13N5O13P3 [CCO-CYTOSOL] <-> Cu2+: Cu [CCO-EXTRACELLULAR] + phosphate: HO4P [CCO-CYTOSOL] + ADP: C10H12N5O10P2 [CCO-CYTOSOL] | several | - | - | -
3.6.3.6-RXN | H+: H [CCO-CYTOSOL] + H2O: H2O [CCO-CYTOSOL] + ATP: C10H13N5O13P3 [CCO-CYTOSOL] <-> H+: H [CCO-EXTRACELLULAR] + phosphate: HO4P [CCO-CYTOSOL] + ADP: C10H12N5O10P2 [CCO-CYTOSOL] | several | - | - | -
ascorbate transport in via proton symport | L-ascorbate-6-phosphate: C6H6O6 [CCO-EXTRACELLULAR] + H+: H [CCO-EXTRACELLULAR] <-> L-ascorbate-6-phosphate: C6H6O6 [CCO-CYTOSOL] + H+: H [CCO-CYTOSOL] | several | - | - | -
RXN0-5267.cp | 4 H+: H [CCO-CYTOSOL] <-> 4 H+: H [CCO-PERI-BAC] | several | - | - | -
RXN0-5244 | a ubiquinone: C14H17O4R [CCO-CYTOSOL] + 2 H+: H [CCO-PERI-BAC] + 2 e-: [CCO-CYTOSOL] <-> a ubiquinol: C14H19O4R [CCO-CYTOSOL] | several | - | - | -